A KEGG organism pathway
Organism: Francisella tularensis subsp. tularensis SCHU S4 (Prokaryotes > Bacteria > other Gammaproteobacteria > Francisella)
Genes are placed on KEGG's reference pathway by orthology. The organism may not use every step.

[Reaction sequence 1 (genes listed for only part of it)]
1) Acetyl-CoA + Oxaloacetate <=> Citrate. Citrate + CoA <=> Acetyl-CoA + H2O + Oxaloacetate (R00351, EC 2.3.3.1). Catalysed by citrate synthase: gltA (FTT_0071c).
2) Citrate <=> cis-Aconitate. Citrate <=> cis-Aconitate + H2O (R01325, EC 4.2.1.3). Catalysed by aconitate hydratase: acnA (FTT_0087).
3) cis-Aconitate <=> Isocitrate. Isocitrate <=> cis-Aconitate + H2O (R01900, EC 4.2.1.3). Catalysed by aconitate hydratase: acnA.
4) Isocitrate => Glyoxylate. Reaction R00479. No gene is listed for this step.
5) Acetyl-CoA + Glyoxylate => (S)-Malate. Reaction R00472 or R00473 then R10612. No gene is listed for this step.
6) (S)-Malate <=> Oxaloacetate. (S)-Malate + NAD+ <=> Oxaloacetate + NADH + H+ (R00342, EC 1.1.1.37). Catalysed by malate dehydrogenase: mdh (FTT_0535c).

[Further reactions]
2-Phosphoglycolate => Glycolate. 2-Phosphoglycolate + H2O <=> Glycolate + Orthophosphate (R01334, EC 3.1.3.18). Catalysed by phosphoglycolate phosphatase: gph (FTT_0491c).
Glycine => L-Serine. 5,10-Methylenetetrahydrofolate + Glycine + H2O <=> Tetrahydrofolate + L-Serine (R00945, EC 2.1.2.1). Catalysed by glycine hydroxymethyltransferase: glyA (FTT_1241).
Glycine => Ammonia. Glycine + Tetrahydrofolate + NAD+ <=> 5,10-Methylenetetrahydrofolate + Ammonia + CO2 + NADH + H+ (R01221, EC 1.4.1.27). Catalysed by glycine cleavage system P protein (glycine dehydrogenase) subunit 1: gcvP1 (FTT_0409); glycine cleavage system P protein (glycine dehydrogenase) subunit 2: gcvP2 (FTT_0410); dihydrolipoyl dehydrogenase: lpd (FTT_1483c); glycine cleavage system T protein (aminomethyltransferase): gcvT (FTT_0407); glycine cleavage system H protein: gcvH1 (FTT_0408), gcvH2 (FTT_0812).
Formate <=> CO2. Formate + NAD+ <=> H+ + CO2 + NADH (R00519, EC 1.17.1.9). Catalysed by formate dehydrogenase: fdh (FTT_1698c).
L-Glutamate => L-Glutamine. ATP + L-Glutamate + Ammonia <=> ADP + Orthophosphate + L-Glutamine (R00253, EC 6.3.1.2). Catalysed by glutamine synthetase: glnA (FTT_0196c).

[Compounds on the reference map, across all species]
Oxygen; CO2; Ammonia; Pyruvate; Acetyl-CoA; L-Glutamate; 2-Oxoglutarate; Hydrogen peroxide; Acetate; Oxaloacetate; Glycine; Succinate; Glyoxylate; L-Aspartate; Formate; L-Glutamine; L-Serine; Succinyl-CoA; Propanoyl-CoA; Glycerone phosphate; Butanoyl-CoA; (S)-Malate; Citrate; Glycolate; Hydroxypyruvate; 3-Phospho-D-glycerate; Oxalate; D-Glycerate; Glycolaldehyde; Isocitrate; Oxalyl-CoA; Acetoacetyl-CoA; cis-Aconitate; meso-Tartaric acid; 2-Phospho-D-glycerate; (S)-Methylmalonyl-CoA; Formyl-CoA; Crotonoyl-CoA; Pentanoyl-CoA; (R,R)-Tartaric acid; Dihydroxyfumarate; 2-Phosphoglycolate; 4-Hydroxy-2-oxoglutarate; 2-Hydroxy-3-oxopropanoate; D-Ribulose 1,5-bisphosphate; (R)-Methylmalonyl-CoA; Ethylene glycol; Mesaconate; 3-Ethylmalate; 3-Oxalomalate; 3-Propylmalate; Formyl phosphate; 2-Hydroxy-3-oxoadipate; 2-Hydroxy-3-oxosuccinate; trans-2,3-Epoxysuccinate; (R)-3-Hydroxybutanoyl-CoA; L-threo-3-Methylaspartate; L-Malyl-CoA; Iminoaspartate; L-erythro-3-Methylmalyl-CoA; 2-Methylfumaryl-CoA; N-Formylderivatives; (2S)-Ethylmalonyl-CoA; (2S)-Methylsuccinyl-CoA; D-erythro-3-Hydroxyaspartate; (2R)-Ethylmalonyl-CoA; D-Ribulose 1-phosphate

The pathway described above: Glyoxylate and dicarboxylate metabolism - Francisella tularensis subsp. tularensis SCHU S4
KEGG pathway ftu00630
Class: Metabolism > Carbohydrate metabolism

[Modules complete in this genome]
Glycine cleavage system (M00621)

[Related pathways]
Glycolysis / Gluconeogenesis; Citrate cycle (TCA cycle); Pentose phosphate pathway; Fatty acid degradation; Purine metabolism; Alanine, aspartate and glutamate metabolism; Glycine, serine and threonine metabolism; Cysteine and methionine metabolism; Pyruvate metabolism; Carbon fixation by Calvin cycle; Vitamin B6 metabolism; Nitrogen metabolism
